Degradation of aromatic compounds - Clostridium asparagiforme
KEGG pathway casp01220
Organism: Clostridium asparagiforme (Prokaryotes > Bacteria > Clostridia > Enterocloster)
Projected from a reference pathway through KEGG orthologs, so not all of it need apply to this organism.
Class: Pathway map

Reactions:
Acetaldehyde => Acetyl-CoA. Acetaldehyde + CoA + NAD+ <=> Acetyl-CoA + NADH + H+ (R00228, EC 1.2.1.10). Catalysed by acetaldehyde dehydrogenase / alcohol dehydrogenase: adhE (NQ535_00110).
4-Methylbenzyl alcohol => p-Tolualdehyde. 4-Methylbenzyl alcohol + NAD+ <=> p-Tolualdehyde + NADH + H+ (R05282, EC 1.1.1.90). Catalysed by aryl-alcohol dehydrogenase: NQ535_04490.
2-Methylbenzyl alcohol => 2-Methylbenzaldehyde. 2-Methylbenzyl alcohol + NAD+ <=> 2-Methylbenzaldehyde + NADH + H+ (R05348, EC 1.1.1.90). Catalysed by aryl-alcohol dehydrogenase: NQ535_04490.
3-Methylbenzyl alcohol => 3-Methylbenzaldehyde. 3-Methylbenzyl alcohol + NAD+ <=> 3-Methylbenzaldehyde + NADH + H+ (R05347, EC 1.1.1.90). Catalysed by aryl-alcohol dehydrogenase: NQ535_04490.
Benzyl alcohol => Benzaldehyde. Benzyl alcohol + NAD+ <=> Benzaldehyde + NADH + H+ (R01763, EC 1.1.1.90). Catalysed by aryl-alcohol dehydrogenase: NQ535_04490.
2-Hydroxycyclohexane-1-carbonyl-CoA => 2-Oxocyclohexane-1-carbonyl-CoA. 2-Hydroxycyclohexane-1-carbonyl-CoA + NAD+ <=> 2-Oxocyclohexane-1-carbonyl-CoA + NADH + H+ (R05582, EC 1.1.1.-). Catalysed by 2-hydroxycyclohexanecarboxyl-CoA dehydrogenase: NQ535_02715.
3-Carboxy-cis,cis-muconate => 2-Carboxy-2,5-dihydro-5-oxofuran-2-acetate. 2-Carboxy-2,5-dihydro-5-oxofuran-2-acetate <=> 3-Carboxy-cis,cis-muconate (R03307, EC 5.5.1.2). Catalysed by 3-carboxy-cis,cis-muconate cycloisomerase: NQ535_28130, purB (NQ535_28180).
Phenol => 4-Hydroxybenzoate. 4-Hydroxybenzoate <=> Phenol + CO2 (R01238, EC 4.1.1.61). Catalysed by flavin prenyltransferase: NQ535_27890.
1-Hydroxymethylnaphthalene => 1-Naphthaldehyde. 1-Hydroxymethylnaphthalene + NAD+ <=> 1-Naphthaldehyde + NADH + H+ (R06917, EC 1.1.1.1). Catalysed by acetaldehyde dehydrogenase / alcohol dehydrogenase: adhE; alcohol dehydrogenase: NQ535_20190.
(2-Naphthyl)methanol => 2-Naphthaldehyde. (2-Naphthyl)methanol + NAD+ <=> 2-Naphthaldehyde + NADH + H+ (R06927, EC 1.1.1.1). Catalysed by acetaldehyde dehydrogenase / alcohol dehydrogenase: adhE; alcohol dehydrogenase: NQ535_20190.
